One subsystem of AAA027L17_SEED_model (celawson87/reverseEcology), a genome-scale metabolic model of an organism or community that the file does not name: 3 reactions and 2 genes.
The model file names no subsystems; reactions are grouped by the subsystem or pathway that their identifiers have in BiGG, VMH, KEGG or MetaCyc, so a group may be only a fragment of its pathway.

reaction | equation | compartment | EC | gene rule | PMID
meso-2,6-Diaminoheptanedioate carboxy-lyase | H+ + meso-2,6-Diaminopimelate → CO2 + L-Lysine | cytosol_0 | 4.1.1.20 | AAA027L17_AnnotatedGenome.CDS.1735 | -
Succinyl-CoA:2,3,4,5-tetrahydropyridine-2,6-dicarboxylate | CoA + N-Succinyl-L-2-amino-6-oxopimelate → Succinyl-CoA + H2O + tetrahydrodipicolinate | cytosol_0 | 2.3.1.117 | AAA027L17_AnnotatedGenome.CDS.1257 | -
rxn03012 | L-2-Amino-6-oxopimelate → H+ + H2O + tetrahydrodipicolinate | cytosol_0 | 3.5.99.- | unknown gene | -

Genes: AAA027L17_AnnotatedGenome.CDS.1735, AAA027L17_AnnotatedGenome.CDS.1257

Subsystem: Lysine biosynthesis